Path2Models BMID000000141821: Ether lipid metabolism
Organism: Salmonella schwarzengrund (strain CVM19633)
4 reactions and 1 gene.
The model assigns no subsystems; reactions are grouped by the KEGG pathway of their KEGG reaction, so a group may be only a fragment of its pathway. Arrows are two-way because the pipeline did not curate directions.

1. Plasmanylcholine 2-acylhydrolase (MNXR47457_i), EC 3.1.1.4
   1-alkyl-sn-glycero-3-phosphocholine + fatty acid anion <-> 2-acyl-1-alkyl-sn-glycero-3-phosphocholine + H2O  (intracellular)
   Genes: SeSA_A4165

2. Acyl-CoA:1-alkyl-sn-glycero-3-phosphocholine O-acyltransferase (MNXR7814_i), EC 2.3.1.23, 2.3.1.63
   1-alkyl-sn-glycero-3-phosphocholine + acyl-CoA <-> CoA + 2-acyl-1-alkyl-sn-glycero-3-phosphocholine  (intracellular)
   Genes: SeSA_A4165

3. Plasmenylethanolamine 2-acylhydrolase (MNXR36416_i), EC 3.1.1.4
   1-(alk-1-enyl)-sn-glycero-3-phosphoethanolamine + fatty acid anion <-> 1-(alk-1-enyl)-2-acyl-sn-glycero-3-phosphoethanolamine + H2O  (intracellular)
   Genes: SeSA_A4165

4. Acyl-CoA:1-alkenylglycerophosphoethanolamine O-acyltransferase (MNXR26371_i), EC 2.3.1.121
   CoA + 1-(alk-1-enyl)-2-acyl-sn-glycero-3-phosphoethanolamine <-> acyl-CoA + 1-(alk-1-enyl)-sn-glycero-3-phosphoethanolamine  (intracellular)
   Genes: SeSA_A4165